Cardiolipin Biosynthesis CL(a-13:0/18:0/i-21:0/25:0) (SMP0320066)

Organism: Mus musculus
Category: Metabolite Pathway / Metabolic

Description
Cardiolipin (CL) is an important component of the inner mitochondrial membrane where it constitutes about 20% of the total lipid composition. It is essential for the optimal function of numerous enzymes that are involved in mitochondrial energy metabolism (Wikipedia). Cardiolipin biosynthesis occurs mainly in the mitochondria, but there also exists an alternative synthesis route for CDP-diacylglycerol that takes place in the endoplasmic reticulum. This second route may supplement this pathway. All membrane-localized enzymes are coloured dark green in the image. First, dihydroxyacetone phosphate (or glycerone phosphate) from glycolysis is used by the cytosolic enzyme glycerol-3-phosphate dehydrogenase [NAD(+)] to synthesize sn-glycerol 3-phosphate. Second, the mitochondrial outer membrane enzyme glycerol-3-phosphate acyltransferase esterifies an acyl-group to the sn-1 position of sn-glycerol 3-phosphate to form 1-acyl-sn-glycerol 3-phosphate (lysophosphatidic acid or LPA). Third, the enzyme 1-acyl-sn-glycerol-3-phosphate acyltransferase converts LPA into phosphatidic acid (PA or 1,2-diacyl-sn-glycerol 3-phosphate) by esterifying an acyl-group to the sn-2 position of the glycerol backbone. PA is then transferred to the inner mitochondrial membrane to continue cardiolipin synthesis. Fourth, magnesium-dependent phosphatidate cytidylyltransferase catalyzes the conversion of PA into CDP-diacylglycerol. Fifth, CDP-diacylglycerol--glycerol-3-phosphate 3-phosphatidyltransferase synthesizes phosphatidylglycerophosphate (PGP). Sixth, phosphatidylglycerophosphatase and protein-tyrosine phosphatase dephosphorylates PGP to form phosphatidylglycerol (PG). Last, cardiolipin synthase catalyzes the synthesis of cardiolipin by transferring a phosphatidyl group from a second CDP-diacylglycerol to PG. It requires a divalent metal cation cofactor.

Reactions among these elements
1. Dihydroxyacetone phosphate + NADH => Glycerol 3-phosphate + NAD; enzyme: Glycerol-3-phosphate dehydrogenase [NAD(+)], cytoplasmic (Gpd1)
2. Anteisotridecanoyl-CoA + Glycerol 3-phosphate => Coenzyme A + LysoPA(a-13:0/0:0); enzyme: Glycerol-3-phosphate acyltransferase

Proteins
Glycerol-3-phosphate dehydrogenase [NAD(+)], cytoplasmic (Gpd1, P13707); Glycerol-3-phosphate dehydrogenase [NAD(+)], cytoplasmic (Gpd1, Q5DTS5); 1-Acyl-sn-glycerol-3-phosphate acyltransferase epsilon (Agpat5, Q9D1E8); 1-acyl-sn-glycerol-3-phosphate acyltransferase epsilon (Agpat5, Q8CGN6); Phosphatidate cytidylyltransferase 2 (Cds2, Q99L43); Phosphatidate cytidylyltransferase 2 (Cds2, Q6NSU1); CDP-diacylglycerol--glycerol-3-phosphate 3-phosphatidyltransferase, mitochondrial (Pgs1, Q8BHF7); CDP-diacylglycerol--glycerol-3-phosphate 3-phosphatidyltransferase, mitochondrial (Pgs1, Q8R4R7); Phosphatidylglycerophosphatase and protein-tyrosine phosphatase 1 (Ptpmt1, Q66GT5); Phosphatidylglycerophosphatase and protein-tyrosine phosphatase 1 (Ptpmt1, Q9D622); Glycerol-3-phosphate acyltransferase; Cardiolipin synthase

Genes in the diagram
Gpam, Crls1

Metabolites
Anteisotridecanoyl-CoA; Coenzyme A; Cytidine monophosphate; Cytidine triphosphate; Dihydroxyacetone phosphate; Glycerol 3-phosphate; Hydrogen Ion; LysoPA(a-13:0/0:0); NAD; NADH; PG(16:0/16:0); Phosphate; Pyrophosphate; Stearoyl-CoA; Water

References
PMID 3027100, PMID 3755721, PMID 3015943, PMID 1721057, PMID 16682971, PMID 16141072